N10-formyl-tetrahydrofolate biosynthesis in an organism or community that the file does not name
Subsystem of model (chan-csu/OptForce_Bdoh), a genome-scale metabolic model of an organism or community that the file does not name. It holds 8 reactions and 6 genes.
The model file names no subsystems; reactions are grouped by the subsystem or pathway that their identifiers have in BiGG, VMH, KEGG or MetaCyc, so a group may be only a fragment of its pathway.

1. 5-Methyltetrahydrofolate:L-homocysteine S-methyltransferase (HOMOCYSMETB12-RXN)
   Homocysteine + 5-METHYL-THF-GLU-N => L-Methionine + H4PteGlun

2. 5,10-Methylenetetrahydrofolate:glycine hydroxymethyltransferase (GLYOHMETRANS-RXN)
   H4PteGlun + L-Serine <=> H2O + (-)CH2H4folate + Glycine

3. glycine synthase (GCVMULTI-RXN)
   NAD + H4PteGlun + Glycine => NH3 + CO2 + NADH + (-)CH2H4folate
   Genes: CLAU_0457

4. 5,10-Methylenetetrahydrofolate:dUMP C-methyltransferase (THYMIDYLATESYN-RXN)
   dUMP + (-)CH2H4folate <=> dTMP + DIHYDROFOLATE-GLU-N
   Genes: CLAU_0380

5. 5,6,7,8-Tetrahydrofolate:NADP+ oxidoreductase (DIHYDROFOLATEREDUCT-RXN)
   H+ + NADPH + DIHYDROFOLATE-GLU-N => NADP + H4PteGlun
   Genes: CLAU_0488

6. 5,10-methylenetetrahydrofolate:NADP+ oxidoreductase (METHYLENETHFDEHYDROG-NADP-RXN)
   NADPH + 5-10-METHENYL-THF-GLU-N <=> NADP + (-)CH2H4folate
   Genes: CLAU_1574

7. 5-Formyltetrahydrofolate cyclo-ligase (ADP-forming) (5-FORMYL-THF-CYCLO-LIGASE-RXN)
   ATP + N5-Formyl-THF-Glu-N => Phosphate + ADP + 5-10-METHENYL-THF-GLU-N
   Genes: CLAU_0275

8. 5,10-Methenyltetrahydrofolate 5-hydrolase(decyclizing) (METHENYLTHFCYCLOHYDRO-RXN)
   H+ + FORMYL-THF-GLU-N <=> H2O + 5-10-METHENYL-THF-GLU-N
   Genes: CLAU_1574 and CLAU_1575

Genes: CLAU_0380, CLAU_0275, CLAU_0457, CLAU_0488, CLAU_1574, CLAU_1575